Selenocompound metabolism in Francisella tularensis subsp. tularensis
Subsystem of 119856.8 (emmamglass/PATHGENN), a genome-scale metabolic model of Francisella tularensis subsp. tularensis. It holds 4 reactions and 14 genes.
The model file names no subsystems; reactions are grouped by the subsystem or pathway that their identifiers have in BiGG, VMH, KEGG or MetaCyc, so a group may be only a fragment of its pathway.
The model names genes by KEGG entries, such as gfo:GFO_0376. These are probably homologs, not this organism's own genes.

- Selenite + 3 NADPH + 4 H+ <-> Selenide + 3 H2O + 3 NADP in the cytosol. Hydrogen selenide:NADP+ oxidoreductase (EC 1.8.1.-, 1.8.1.9), encoded by gfo:GFO_0376 or mkn:MKAN_27165 or cthm:CFE_1006 or ftd:AS84_97 or haly:HYG82_07210.
- Methylselenic acid + 2 NADPH + 3 H+ <-> Methaneselenol + 2 H2O + 2 NADP in the cytosol. methaneselenol:NADP+ oxidoreductase (EC 1.8.1.9), encoded by gfo:GFO_0376 or mkn:MKAN_27165 or cthm:CFE_1006 or ftd:AS84_97 or haly:HYG82_07210.
- L-Seryl-tRNA(Sec) + ATP <-> O-Phosphoseryl-tRNA(Sec) + ADP + H+ in the cytosol. L-seryl-tRNA(Sec) kinase (EC 2.7.1.164), encoded by mmad:MMJJ_13480.
- Selenate + ATP <-> Adenylylselenate + PPi in the cytosol. ATP:selenate adenylyltransferase (EC 2.7.7.4), encoded by ftd:AS84_1600 or pmob:HG718_01310 or bja:bll1475 or fty:CH70_1080 or hna:Hneap_1498 or brk:CWS35_01960 or arn:CGK93_17580 or gbm:Gbem_1629.